A KEGG organism pathway
Organism: Curtobacterium sp. TC1 (Prokaryotes > Bacteria > Actinomycetota > Curtobacterium)
Derived from the reference map by orthology, which does not show that the pathway is active here.
Only part of this genome's gene assignments is listed here.

Reactions:
  dTMP => dTDP. ATP + dTMP <=> ADP + dTDP (R02094, EC 2.7.4.9). Catalysed by dTMP kinase: tmk (KZI27_13950).
  Xanthosine 5'-phosphate => GMP. ATP + Xanthosine 5'-phosphate + Ammonia <=> AMP + Diphosphate + GMP (R01230, EC 6.3.5.2). Catalysed by GMP synthase (glutamine-hydrolysing): guaA (KZI27_18520).
  Xanthosine 5'-phosphate => GMP. ATP + Xanthosine 5'-phosphate + L-Glutamine + H2O <=> AMP + Diphosphate + GMP + L-Glutamate (R01231, EC 6.3.5.2). Catalysed by GMP synthase (glutamine-hydrolysing): guaA.
  Hypoxanthine => IMP. IMP + Diphosphate <=> Hypoxanthine + 5-Phospho-alpha-D-ribose 1-diphosphate (R01132, EC 2.4.2.8). Catalysed by hypoxanthine phosphoribosyltransferase: hpt (KZI27_02065).
  Guanine => GMP. GMP + Diphosphate <=> Guanine + 5-Phospho-alpha-D-ribose 1-diphosphate (R01229, EC 2.4.2.8). Catalysed by hypoxanthine phosphoribosyltransferase: hpt.
  dUMP => dUDP. ATP + dUMP <=> ADP + dUDP (R02098, EC 2.7.4.9). Catalysed by dTMP kinase: tmk.
  dCTP => dUTP. dCTP + H2O <=> dUTP + Ammonia (R02325, EC 3.5.4.13). Catalysed by dCTP deaminase: dcd (KZI27_03575).
  Xanthine => Xanthosine 5'-phosphate. Xanthosine 5'-phosphate + Diphosphate <=> Xanthine + 5-Phospho-alpha-D-ribose 1-diphosphate (R02142, EC 2.4.2.8). Catalysed by hypoxanthine phosphoribosyltransferase: hpt.

This pathway is Nucleotide metabolism - Curtobacterium sp. TC1.
KEGG pathway curo01232
Class: Pathway map
